EMBL GEMs Bacillus jeddahensis JCE: Transport, Inner Membrane
Organism: Bacillus jeddahensis JCE
135 reactions and 65 genes.
The model file names no subsystems; reactions are grouped by the subsystem or pathway that their identifiers have in BiGG, VMH, KEGG or MetaCyc, so a group may be only a fragment of its pathway.

1. 1,2 diacylglycerol transport via flipping (periplasm to cytoplasm, n-C16:0)
   1,2-Diacyl-sn-glycerol (dihexadecanoyl, n-C16:0) [periplasm] → 1,2-Diacyl-sn-glycerol (dihexadecanoyl, n-C16:0) [cytosol]

2. 1,2 diacylglycerol transport via flipping (periplasm to cytoplasm, n-C16:1)
   1,2-Diacyl-sn-glycerol (dihexadec-9-enoyl, n-C16:1) [periplasm] → 1,2-Diacyl-sn-glycerol (dihexadec-9-enoyl, n-C16:1) [cytosol]

3. 1,2 diacylglycerol transport via flipping (periplasm to cytoplasm, n-C18:0)
   1,2-Diacyl-sn-glycerol (dioctadecanoyl, n-C18:0) [periplasm] → 1,2-Diacyl-sn-glycerol (dioctadecanoyl, n-C18:0) [cytosol]

4. 1,2 diacylglycerol transport via flipping (periplasm to cytoplasm, n-C18:1)
   1,2-Diacyl-sn-glycerol (dioctadec-11-enoyl, n-C18:1) [periplasm] → 1,2-Diacyl-sn-glycerol (dioctadec-11-enoyl, n-C18:1) [cytosol]

5. 2-Acyl-sn-glycero-3-phosphatidate (n-C12:0) transporter via facilitated diffusion (periplasm)
   2-dodecanoyl-sn-glycerol 3-phosphate [periplasm] → 2-dodecanoyl-sn-glycerol 3-phosphate [cytosol]

6. 2-Acyl-sn-glycero-3-phosphatidate (n-C14:0) transporter via facilitated diffusion (periplasm)
   2-tetradecanoyl-sn-glycerol 3-phosphate [periplasm] → 2-tetradecanoyl-sn-glycerol 3-phosphate [cytosol]

7. 2-Acyl-sn-glycero-3-phosphatidate (n-C14:1) transporter via facilitated diffusion (periplasm)
   2-tetradec-7-enoyl-sn-glycerol 3-phosphate [periplasm] → 2-tetradec-7-enoyl-sn-glycerol 3-phosphate [cytosol]

8. 2-Acyl-sn-glycero-3-phosphatidate (n-C16:1) transporter via facilitated diffusion (periplasm)
   2-hexadec-9-enoyl-sn-glycerol 3-phosphate [periplasm] → 2-hexadec-9-enoyl-sn-glycerol 3-phosphate [cytosol]

9. 2-Acyl-sn-glycero-3-phosphoethanolamine (n-C12:0) transporter via facilitated diffusion (periplasm)
   2-Acyl-sn-glycero-3-phosphoethanolamine (n-C12:0) [periplasm] → 2-Acyl-sn-glycero-3-phosphoethanolamine (n-C12:0) [cytosol]

10. 2-Acyl-sn-glycero-3-phosphoethanolamine (n-C14:0) transporter via facilitated diffusion (periplasm)
   2-Acyl-sn-glycero-3-phosphoethanolamine (n-C14:0) [periplasm] → 2-Acyl-sn-glycero-3-phosphoethanolamine (n-C14:0) [cytosol]

11. 2-Acyl-sn-glycero-3-phosphoethanolamine (n-C14:1) transporter via facilitated diffusion (periplasm)
   2-Acyl-sn-glycero-3-phosphoethanolamine (n-C14:1) [periplasm] → 2-Acyl-sn-glycero-3-phosphoethanolamine (n-C14:1) [cytosol]

12. 2-Acyl-sn-glycero-3-phosphoethanolamine (n-C16:0) transporter via facilitated diffusion (periplasm)
   2-Acyl-sn-glycero-3-phosphoethanolamine (n-C16:0) [periplasm] → 2-Acyl-sn-glycero-3-phosphoethanolamine (n-C16:0) [cytosol]

13. 2-Acyl-sn-glycero-3-phosphoethanolamine (n-C16:1) transporter via facilitated diffusion (periplasm)
   2-Acyl-sn-glycero-3-phosphoethanolamine (n-C16:1) [periplasm] → 2-Acyl-sn-glycero-3-phosphoethanolamine (n-C16:1) [cytosol]

14. 2-Acyl-sn-glycero-3-phosphoethanolamine (n-C18:0) transporter via facilitated diffusion (periplasm)
   2-Acyl-sn-glycero-3-phosphoethanolamine (n-C18:0) [periplasm] → 2-Acyl-sn-glycero-3-phosphoethanolamine (n-C18:0) [cytosol]

15. 2-Acyl-sn-glycero-3-phosphoethanolamine (n-C18:1) transporter via facilitated diffusion (periplasm)
   2-Acyl-sn-glycero-3-phosphoethanolamine (n-C18:1) [periplasm] → 2-Acyl-sn-glycero-3-phosphoethanolamine (n-C18:1) [cytosol]

16. 2-Acyl-sn-glycero-3-phosphoglycerol (n-C12:0) transporter via facilitated diffusion (periplasm)
   2-Acyl-sn-glycero-3-phosphoglycerol (n-C12:0) [periplasm] → 2-Acyl-sn-glycero-3-phosphoglycerol (n-C12:0) [cytosol]

17. 2-Acyl-sn-glycero-3-phosphoglycerol (n-C14:0) transporter via facilitated diffusion (periplasm)
   2-Acyl-sn-glycero-3-phosphoglycerol (n-C14:0) [periplasm] → 2-Acyl-sn-glycero-3-phosphoglycerol (n-C14:0) [cytosol]

18. 2-Acyl-sn-glycero-3-phosphoglycerol (n-C14:1) transporter via facilitated diffusion (periplasm)
   2-Acyl-sn-glycero-3-phosphoglycerol (n-C14:1) [periplasm] → 2-Acyl-sn-glycero-3-phosphoglycerol (n-C14:1) [cytosol]

19. 2-Acyl-sn-glycero-3-phosphoglycerol (n-C16:0) transporter via facilitated diffusion (periplasm)
   2-Acyl-sn-glycero-3-phosphoglycerol (n-C16:0) [periplasm] → 2-Acyl-sn-glycero-3-phosphoglycerol (n-C16:0) [cytosol]

20. 2-Acyl-sn-glycero-3-phosphoglycerol (n-C16:1) transporter via facilitated diffusion (periplasm)
   2-Acyl-sn-glycero-3-phosphoglycerol (n-C16:1) [periplasm] → 2-Acyl-sn-glycero-3-phosphoglycerol (n-C16:1) [cytosol]

21. 2-Acyl-sn-glycero-3-phosphoglycerol (n-C18:0) transporter via facilitated diffusion (periplasm)
   2-Acyl-sn-glycero-3-phosphoglycerol (n-C18:0) [periplasm] → 2-Acyl-sn-glycero-3-phosphoglycerol (n-C18:0) [cytosol]

22. 2-Acyl-sn-glycero-3-phosphoglycerol (n-C18:1) transporter via facilitated diffusion (periplasm)
   2-Acyl-sn-glycero-3-phosphoglycerol (n-C18:1) [periplasm] → 2-Acyl-sn-glycero-3-phosphoglycerol (n-C18:1) [cytosol]

23. 2DHGLCNkt tpp
   H+ [periplasm] + 2-Dehydro-D-gluconate [periplasm] → H+ [cytosol] + 2-Dehydro-D-gluconate [cytosol]
   Genes: WP_040205785.1

24. 4-hydroxybenzoaldehyde transport in via proton symport  (periplasm)
   H+ [periplasm] + 4-Hydroxybenzaldehyde [periplasm] → H+ [cytosol] + 4-Hydroxybenzaldehyde [cytosol]

25. 4 hydroxyphenylacetate transport in via proton symport periplasm
   H+ [periplasm] + 4-Hydroxyphenylacetate [periplasm] → H+ [cytosol] + 4-Hydroxyphenylacetate [cytosol]
   Genes: WP_040203147.1 or WP_040204399.1

26. N-acetylmuramate transport via PEP:Pyr PTS (periplasm)
   Phosphoenolpyruvate [cytosol] + N-Acetylmuramate [periplasm] → N-acetylmuramate 6-phosphate [cytosol] + Pyruvate [cytosol]

27. Adenosine transport in via proton symport (periplasm)
   Adenosine [periplasm] + H+ [periplasm] ⇌ Adenosine [cytosol] + H+ [cytosol]

28. D-alanyl-D-alanine (DalaDala) transport via ABC system (periplasm)
   ATP [cytosol] + H2O [cytosol] + D-Alanyl-D-alanine [periplasm] → ADP [cytosol] + D-Alanyl-D-alanine [cytosol] + H+ [cytosol] + Phosphate [cytosol]
   Genes: WP_040206190.1 and WP_040206429.1 and WP_040206430.1 and WP_040206432.1 and WP_040209225.1

29. L-alanine transport in via proton symport (periplasm)
   L-Alanine [periplasm] + H+ [periplasm] → L-Alanine [cytosol] + H+ [cytosol]
   Genes: WP_040207585.1

30. L-arginine transport via ABC system (periplasm), EC 3.6.3.21
   ATP [cytosol] + H2O [cytosol] + L-Arginine [periplasm] → ADP [cytosol] + L-Arginine [cytosol] + H+ [cytosol] + Phosphate [cytosol]
   Genes: WP_040206117.1 and WP_042373923.1

31. L-aspartate transport in via proton symport (periplasm)
   L-Aspartate [periplasm] + H+ [periplasm] → L-Aspartate [cytosol] + H+ [cytosol]
   Genes: WP_040205987.1

32. Beta-alanine transport in via proton symport (periplasm)
   Beta-Alanine [periplasm] + H+ [periplasm] → Beta-Alanine [cytosol] + H+ [cytosol]
   Genes: WP_040207585.1

33. Benzaldehyde transport in via proton symport (periplasm)
   H+ [periplasm] + Benzaldehyde [periplasm] → H+ [cytosol] + Benzaldehyde [cytosol]

34. Benzoate transport in via proton symport (periplasm)
   H+ [periplasm] + Benzoate [periplasm] → H+ [cytosol] + Benzoate [cytosol]
   Genes: WP_040206793.1

35. Catechol transport via diffusion   periplasm
   Catechol [periplasm] ⇌ Catechol [cytosol]

36. Cellobiose transport via PEPPyr PTS
   Phosphoenolpyruvate [cytosol] + Cellobiose [extracellular space] → Pyruvate [cytosol] + 6pgg c [cytosol]
   Genes: (WP_040204700.1 and WP_040204701.1 and WP_040207410.1) or (WP_040204700.1 and WP_040204701.1 and WP_040205568.1 and WP_040205570.1 and WP_040207410.1)

37. L-Cysteinylglycine (Cys-Gly) transport via ABC system (periplasm)
   ATP [cytosol] + H2O [cytosol] + Cys-Gly [periplasm] → ADP [cytosol] + Cys-Gly [cytosol] + H+ [cytosol] + Phosphate [cytosol]
   Genes: WP_040206190.1 and WP_040206429.1 and WP_040206430.1 and WP_040206432.1 and WP_040209225.1

38. CO2 transporter via diffusion (periplasm)
   CO2 [periplasm] ⇌ CO2 [cytosol]
   Genes: none (spontaneous)

39. L-carnitine outward transport (H+ antiport)
   L-Carnitine [periplasm] + H+ [periplasm] ⇌ L-Carnitine [cytosol] + H+ [cytosol]
   Genes: WP_042373927.1

40. Crotonobetaine transport via ABC system (periplasm)
   ATP [cytosol] + H2O [cytosol] + Crotonobetaine [periplasm] → ADP [cytosol] + Crotonobetaine [cytosol] + H+ [cytosol] + Phosphate [cytosol]

41. Cronobetaine outward transport (H+ antiport)
   Crotonobetaine [periplasm] + H+ [periplasm] ⇌ Crotonobetaine [cytosol] + H+ [cytosol]
   Genes: WP_042373927.1

42. Cytidine transport in via proton symport (periplasm)
   Cytidine [periplasm] + H+ [periplasm] ⇌ Cytidine [cytosol] + H+ [cytosol]

43. D-alanine transport in via proton symport (periplasm)
   D-Alanine [periplasm] + H+ [periplasm] → D-Alanine [cytosol] + H+ [cytosol]
   Genes: WP_040207585.1

44. D-arabinose transport via proton antiport (periplasm)
   H+ [periplasm] + D Arabinose [cytosol] → H+ [cytosol] + D Arabinose [periplasm]
   Genes: WP_040205153.1 or WP_040205219.1

45. 2-dehydro-3-deoxy-D-gluconate transport via proton symport, reversible (periplasm)
   2-Dehydro-3-deoxy-D-gluconate [periplasm] + H+ [periplasm] ⇌ 2-Dehydro-3-deoxy-D-gluconate [cytosol] + H+ [cytosol]
   Genes: WP_040205991.1

46. Deoxy D ribose transport via proton symport periplasm
   H+ [periplasm] + Deoxyribose [periplasm] ⇌ H+ [cytosol] + Deoxyribose [cytosol]
   Genes: WP_040204110.1

47. D-serine transport in via proton symport (periplasm)
   H+ [periplasm] + D-Serine [periplasm] → H+ [cytosol] + D-Serine [cytosol]
   Genes: WP_040207585.1

48. Ethanesulfonate transport via ABC system (periplasm)
   ATP [cytosol] + H2O [cytosol] + Ethanesulfonate [periplasm] → ADP [cytosol] + Ethanesulfonate [cytosol] + H+ [cytosol] + Phosphate [cytosol]
   Genes: WP_040209238.1 and WP_040209239.1 and WP_042374279.1

49. Ethanol reversible transport via diffusion (periplasm)
   Ethanol [periplasm] ⇌ Ethanol [cytosol]
   Genes: none (spontaneous)

50. Fatty-acid--CoA ligase (isovalerate transport via vectoral Co-A coupling)
   ATP [cytosol] + CoA [cytosol] + H+ [periplasm] + 3-Methylbutanoic acid [periplasm] → AMP [cytosol] + H+ [cytosol] + Diphosphate [cytosol] + Isovaleryl-CoA [cytosol]

51. Fructoselysine transport via proton symport (periplasm)
   Fructoselysine [periplasm] + H+ [periplasm] → Fructoselysine [cytosol] + H+ [cytosol]

52. Sn-glycerol-3-phosphoglycerol transport via ABC system (periplasm)
   ATP [cytosol] + H2O [cytosol] + Glycerophosphoglycerol [periplasm] → ADP [cytosol] + Glycerophosphoglycerol [cytosol] + H+ [cytosol] + Phosphate [cytosol]

53. D-galactose transport via ABC system (periplasm), EC 3.6.3.17
   ATP [cytosol] + H2O [cytosol] + D-Galactose [periplasm] → ADP [cytosol] + D-Galactose [cytosol] + H+ [cytosol] + Phosphate [cytosol]
   Genes: WP_040205187.1 and WP_040205189.1 and WP_040205465.1

54. D-glucose transport via ABC system (periplasm), EC 3.6.3.17
   ATP [cytosol] + H2O [cytosol] + D-Glucose [periplasm] → ADP [cytosol] + D-Glucose [cytosol] + H+ [cytosol] + Phosphate [cytosol]
   Genes: WP_040205187.1 and WP_040205189.1 and WP_040205465.1

55. D-gluconate transport via proton symport, reversible (periplasm)
   D-Gluconate [periplasm] + H+ [periplasm] ⇌ D-Gluconate [cytosol] + H+ [cytosol]
   Genes: WP_040206150.1

56. D-glucuronate transport via proton symport, reversible (periplasm)
   D-Glucuronate [periplasm] + H+ [periplasm] ⇌ D-Glucuronate [cytosol] + H+ [cytosol]
   Genes: WP_040205991.1

57. L-glutamate transport via proton symport, reversible (periplasm)
   L-Glutamate [periplasm] + H+ [periplasm] ⇌ L-Glutamate [cytosol] + H+ [cytosol]
   Genes: WP_040205987.1

58. Glycine betaine transport via proton symport (periplasm)
   Glycine betaine [periplasm] + H+ [periplasm] → Glycine betaine [cytosol] + H+ [cytosol]
   Genes: WP_042373927.1

59. Glycerol transport via channel (periplasm)
   Glycerol [cytosol] ⇌ Glycerol [periplasm]
   Genes: none (spontaneous)

60. Glycine transport in via proton symport (periplasm)
   Glycine [periplasm] + H+ [periplasm] → Glycine [cytosol] + H+ [cytosol]
   Genes: WP_040207585.1

61. Guanosine transport in via proton symport (periplasm)
   Guanosine [periplasm] + H+ [periplasm] → Guanosine [cytosol] + H+ [cytosol]

62. H2O transport via diffusion (periplasm)
   H2O [periplasm] ⇌ H2O [cytosol]
   Genes: none (spontaneous)

63. Hydrogen transport diffusion (periplasm)
   H2 [periplasm] ⇌ H2 [cytosol]
   Genes: none (spontaneous)

64. Hexanoate transport via proton symport, reversible (periplasm)
   H+ [periplasm] + Hexanoate (n-C6:0) [periplasm] ⇌ H+ [cytosol] + Hexanoate (n-C6:0) [cytosol]

65. L-histidine transport via ABC system (periplasm), EC 3.6.3.21
   ATP [cytosol] + H2O [cytosol] + L-Histidine [periplasm] → ADP [cytosol] + H+ [cytosol] + L-Histidine [cytosol] + Phosphate [cytosol]
   Genes: WP_040206117.1 and WP_042373923.1

66. L-histidine reversible transport via proton symport (periplasm)
   H+ [periplasm] + L-Histidine [periplasm] ⇌ H+ [cytosol] + L-Histidine [cytosol]
   Genes: WP_040203847.1 or WP_040207585.1

67. L-isoleucine transport via ABC system (periplasm)
   ATP [cytosol] + H2O [cytosol] + L-Isoleucine [periplasm] → ADP [cytosol] + H+ [cytosol] + L-Isoleucine [cytosol] + Phosphate [cytosol]
   Genes: WP_040206800.1 and WP_040206806.1 and WP_040207428.1 and WP_040209536.1 and WP_081799451.1

68. Isethionate transport via ABC system (periplasm)
   ATP [cytosol] + H2O [cytosol] + Isethionic acid [periplasm] → ADP [cytosol] + H+ [cytosol] + Isethionic acid [cytosol] + Phosphate [cytosol]
   Genes: WP_040209238.1 and WP_040209239.1 and WP_042374279.1

69. Lactose transport via proton aniport (periplasm)
   Lactose [cytosol] + H+ [periplasm] → H+ [cytosol] + Lactose [periplasm]
   Genes: WP_040205153.1

70. L-leucine transport via ABC system (periplasm)
   ATP [cytosol] + H2O [cytosol] + L-Leucine [periplasm] → ADP [cytosol] + H+ [cytosol] + L-Leucine [cytosol] + Phosphate [cytosol]
   Genes: WP_040206800.1 and WP_040206806.1 and WP_040207428.1 and WP_040209536.1 and WP_081799451.1

71. 2-O-alpha-mannosyl-D-glycerate transport via PEP:Pyr PTS (periplasm)
   Phosphoenolpyruvate [cytosol] + 2(alpha-D-Mannosyl)-D-glycerate [periplasm] → 2(alpha-D-Mannosyl-6-phosphate)-D-glycerate [cytosol] + Pyruvate [cytosol]

72. Methanol reversible transport via diffusion (periplasm)
   Methanol [periplasm] ⇌ Methanol [cytosol]
   Genes: none (spontaneous)

73. Manganese (Mn+2) transport in via proton symport (periplasm)
   H+ [periplasm] + Mn2+ [periplasm] → H+ [cytosol] + Mn2+ [cytosol]
   Genes: WP_040209623.1

74. Methanesulfonate transport via ABC system (periplasm)
   ATP [cytosol] + H2O [cytosol] + Methanesulfonate [periplasm] → ADP [cytosol] + H+ [cytosol] + Methanesulfonate [cytosol] + Phosphate [cytosol]
   Genes: WP_040209238.1 and WP_040209239.1 and WP_042374279.1

75. Nitrogen exchange, diffusion (periplasm)
   Nitrogen [periplasm] ⇌ Nitrogen [cytosol]

76. Nickel transport out via antiport (periplasm)
   Nickel [cytosol] + H+ [periplasm] + Potassium [periplasm] → H+ [cytosol] + Potassium [cytosol] + Nickel [periplasm]

77. Oxalate:Formate antiporter (periplasm)
   Formate [cytosol] + Oxalate [periplasm] ⇌ Oxalate [cytosol] + Formate [periplasm]
   Genes: WP_040209031.1

78. Phosphatidate transport via ABC system (n-C12:0, periplasm)
   ATP [cytosol] + H2O [cytosol] + 1,2-didodecanoyl-sn-glycerol 3-phosphate [cytosol] → ADP [cytosol] + H+ [cytosol] + Phosphate [cytosol] + 1,2-didodecanoyl-sn-glycerol 3-phosphate [periplasm]
   Genes: WP_040206467.1 or WP_040206790.1

79. Phosphatidate transport via ABC system (n-C14:0, periplasm)
   ATP [cytosol] + H2O [cytosol] + 1,2-ditetradecanoyl-sn-glycerol 3-phosphate [cytosol] → ADP [cytosol] + H+ [cytosol] + Phosphate [cytosol] + 1,2-ditetradecanoyl-sn-glycerol 3-phosphate [periplasm]
   Genes: WP_040206467.1 or WP_040206790.1

80. Phosphatidate transport via ABC system (n-C14:1, periplasm)
   ATP [cytosol] + H2O [cytosol] + 1,2-ditetradec-7-enoyl-sn-glycerol 3-phosphate [cytosol] → ADP [cytosol] + H+ [cytosol] + Phosphate [cytosol] + 1,2-ditetradec-7-enoyl-sn-glycerol 3-phosphate [periplasm]
   Genes: WP_040206467.1 or WP_040206790.1

81. Phosphatidate transport via ABC system (n-C16:0, periplasm)
   ATP [cytosol] + H2O [cytosol] + 1,2-dihexadecanoyl-sn-glycerol 3-phosphate [cytosol] → ADP [cytosol] + H+ [cytosol] + Phosphate [cytosol] + 1,2-dihexadecanoyl-sn-glycerol 3-phosphate [periplasm]
   Genes: WP_040206467.1 or WP_040206790.1

82. Phosphatidate transport via ABC system (n-C16:1, periplasm)
   ATP [cytosol] + H2O [cytosol] + 1,2-dihexadec-9-enoyl-sn-glycerol 3-phosphate [cytosol] → ADP [cytosol] + H+ [cytosol] + Phosphate [cytosol] + 1,2-dihexadec-9-enoyl-sn-glycerol 3-phosphate [periplasm]
   Genes: WP_040206467.1 or WP_040206790.1

83. Phosphatidate transport via ABC system (n-C18:0, periplasm)
   ATP [cytosol] + H2O [cytosol] + 1,2-dioctadecanoyl-sn-glycerol 3-phosphate [cytosol] → ADP [cytosol] + H+ [cytosol] + Phosphate [cytosol] + 1,2-dioctadecanoyl-sn-glycerol 3-phosphate [periplasm]
   Genes: WP_040206467.1 or WP_040206790.1

84. Phosphatidate transport via ABC system (n-C18:1, periplasm)
   ATP [cytosol] + H2O [cytosol] + 1,2-dioctadec-11-enoyl-sn-glycerol 3-phosphate [cytosol] → ADP [cytosol] + H+ [cytosol] + Phosphate [cytosol] + 1,2-dioctadec-11-enoyl-sn-glycerol 3-phosphate [periplasm]
   Genes: WP_040206467.1 or WP_040206790.1

85. Phosphatidylethanolamine transport via ABC system (n-C12:0, periplasm)
   ATP [cytosol] + H2O [cytosol] + Phosphatidylethanolamine (didodecanoyl, n-C12:0) [cytosol] → ADP [cytosol] + H+ [cytosol] + Phosphate [cytosol] + Phosphatidylethanolamine (didodecanoyl, n-C12:0) [periplasm]
   Genes: WP_040206467.1 or WP_040206790.1 or WP_040209575.1

86. Phosphatidylethanolamine transport via ABC system (n-C14:0, periplasm)
   ATP [cytosol] + H2O [cytosol] + Phosphatidylethanolamine (ditetradecanoyl, n-C14:0) [cytosol] → ADP [cytosol] + H+ [cytosol] + Phosphate [cytosol] + Phosphatidylethanolamine (ditetradecanoyl, n-C14:0) [periplasm]
   Genes: WP_040206467.1 or WP_040206790.1

87. Phosphatidylethanolamine transport via ABC system (n-C14:1, periplasm)
   ATP [cytosol] + H2O [cytosol] + Phosphatidylethanolamine (ditetradec-7-enoyl, n-C14:1) [cytosol] → ADP [cytosol] + H+ [cytosol] + Phosphate [cytosol] + Phosphatidylethanolamine (ditetradec-7-enoyl, n-C14:1) [periplasm]
   Genes: WP_040206467.1 or WP_040206790.1

88. Phosphatidylethanolamine transport via ABC system (n-C16:0, periplasm)
   ATP [cytosol] + H2O [cytosol] + Phosphatidylethanolamine (dihexadecanoyl, n-C16:0) [cytosol] → ADP [cytosol] + H+ [cytosol] + Phosphate [cytosol] + Phosphatidylethanolamine (dihexadecanoyl, n-C16:0) [periplasm]
   Genes: WP_040206467.1 or WP_040206790.1 or WP_040209575.1

89. Phosphatidylethanolamine transport via ABC system (n-C16:1, periplasm)
   ATP [cytosol] + H2O [cytosol] + Phosphatidylethanolamine (dihexadec-9enoyl, n-C16:1) [cytosol] → ADP [cytosol] + H+ [cytosol] + Phosphate [cytosol] + Phosphatidylethanolamine (dihexadec-9enoyl, n-C16:1) [periplasm]
   Genes: WP_040206467.1 or WP_040206790.1 or WP_040209575.1

90. Phosphatidylethanolamine transport via ABC system (n-C18:0, periplasm)
   ATP [cytosol] + H2O [cytosol] + Phosphatidylethanolamine (dioctadecanoyl, n-C18:0) [cytosol] → ADP [cytosol] + H+ [cytosol] + Phosphate [cytosol] + Phosphatidylethanolamine (dioctadecanoyl, n-C18:0) [periplasm]
   Genes: WP_040206467.1 or WP_040206790.1 or WP_040209575.1

91. Phosphatidylethanolamine transport via ABC system (n-C18:1, periplasm)
   ATP [cytosol] + H2O [cytosol] + Phosphatidylethanolamine (dioctadec-11-enoyl, n-C18:1) [cytosol] → ADP [cytosol] + H+ [cytosol] + Phosphate [cytosol] + Phosphatidylethanolamine (dioctadec-11-enoyl, n-C18:1) [periplasm]
   Genes: WP_040206467.1 or WP_040206790.1 or WP_040209575.1

92. Phosphatidylglycerol transport via ABC system (n-C12:0, periplasm)
   ATP [cytosol] + H2O [cytosol] + Phosphatidylglycerol (didodecanoyl, n-C12:0) [cytosol] → ADP [cytosol] + H+ [cytosol] + Phosphate [cytosol] + Phosphatidylglycerol (didodecanoyl, n-C12:0) [periplasm]
   Genes: WP_040206467.1 or WP_040206790.1

93. Phosphatidylglycerol transport via ABC system (n-C14:0, periplasm)
   ATP [cytosol] + H2O [cytosol] + Phosphatidylglycerol (ditetradecanoyl, n-C14:0) [cytosol] → ADP [cytosol] + H+ [cytosol] + Phosphate [cytosol] + Phosphatidylglycerol (ditetradecanoyl, n-C14:0) [periplasm]
   Genes: WP_040206467.1 or WP_040206790.1

94. Phosphatidylglycerol transport via ABC system (n-C14:1, periplasm)
   ATP [cytosol] + H2O [cytosol] + Phosphatidylglycerol (ditetradec-7-enoyl, n-C14:1) [cytosol] → ADP [cytosol] + H+ [cytosol] + Phosphate [cytosol] + Phosphatidylglycerol (ditetradec-7-enoyl, n-C14:1) [periplasm]
   Genes: WP_040206467.1 or WP_040206790.1

95. Phosphatidylglycerol transport via ABC system (n-C16:0, periplasm)
   ATP [cytosol] + H2O [cytosol] + Phosphatidylglycerol (dihexadecanoyl, n-C16:0) [cytosol] → ADP [cytosol] + H+ [cytosol] + Phosphate [cytosol] + Phosphatidylglycerol (dihexadecanoyl, n-C16:0) [periplasm]
   Genes: WP_040206467.1 or WP_040206790.1

96. Phosphatidylglycerol transport via ABC system (n-C16:1, periplasm)
   ATP [cytosol] + H2O [cytosol] + Phosphatidylglycerol (dihexadec-9-enoyl, n-C16:1) [cytosol] → ADP [cytosol] + H+ [cytosol] + Phosphate [cytosol] + Phosphatidylglycerol (dihexadec-9-enoyl, n-C16:1) [periplasm]
   Genes: WP_040206467.1 or WP_040206790.1

97. Phosphatidylglycerol transport via ABC system (n-C18:0, periplasm)
   ATP [cytosol] + H2O [cytosol] + Phosphatidylglycerol (dioctadecanoyl, n-C18:0) [cytosol] → ADP [cytosol] + H+ [cytosol] + Phosphate [cytosol] + Phosphatidylglycerol (dioctadecanoyl, n-C18:0) [periplasm]
   Genes: WP_040206467.1 or WP_040206790.1

98. Phosphatidylglycerol transport via ABC system (n-C18:1, periplasm)
   ATP [cytosol] + H2O [cytosol] + Phosphatidylglycerol (dioctadec-11-enoyl, n-C18:1) [cytosol] → ADP [cytosol] + H+ [cytosol] + Phosphate [cytosol] + Phosphatidylglycerol (dioctadec-11-enoyl, n-C18:1) [periplasm]
   Genes: WP_040206467.1 or WP_040206790.1

99. Phosphatidylglycerophosphate transport via ABC system (n-C14:0, periplasm)
   ATP [cytosol] + H2O [cytosol] + Phosphatidylglycerophosphate (ditetradecanoyl, n-C14:0) [cytosol] → ADP [cytosol] + H+ [cytosol] + Phosphate [cytosol] + Phosphatidylglycerophosphate (ditetradecanoyl, n-C14:0) [periplasm]
   Genes: WP_040206467.1 or WP_040206790.1

100. Phosphatidylglycerophosphate transport via ABC system (n-C16:0, periplasm)
   ATP [cytosol] + H2O [cytosol] + Phosphatidylglycerophosphate (dihexadecanoyl, n-C16:0) [cytosol] → ADP [cytosol] + H+ [cytosol] + Phosphate [cytosol] + Phosphatidylglycerophosphate (dihexadecanoyl, n-C16:0) [periplasm]
   Genes: WP_040206467.1 or WP_040206790.1 or WP_040209575.1

101. Phosphatidylglycerophosphate transport via ABC system (n-C18:1, periplasm)
   ATP [cytosol] + H2O [cytosol] + Phosphatidylglycerophosphate (dioctadec-11-enoyl, n-C18:1) [cytosol] → ADP [cytosol] + H+ [cytosol] + Phosphate [cytosol] + Phosphatidylglycerophosphate (dioctadec-11-enoyl, n-C18:1) [periplasm]
   Genes: WP_040206467.1 or WP_040206790.1 or WP_040209575.1

102. Protoheme transport via ABC system (periplasm), EC 3.6.3.41
   ATP [cytosol] + H2O [cytosol] + Protoheme [cytosol] → ADP [cytosol] + H+ [cytosol] + Phosphate [cytosol] + Protoheme [periplasm]
   Genes: WP_040207826.1 and WP_040207828.1 and WP_040207835.1

103. L-phenylalanine reversible transport via proton symport (periplasm)
   H+ [periplasm] + L-Phenylalanine [periplasm] ⇌ H+ [cytosol] + L-Phenylalanine [cytosol]
   Genes: WP_040203847.1 or WP_040207585.1

104. Pantothenate sodium symporter (periplasm)
   Sodium [periplasm] + (R)-Pantothenate [periplasm] → Sodium [cytosol] + (R)-Pantothenate [cytosol]
   Genes: WP_040204170.1

105. H+/Propionate symporter (periplasm)
   H+ [periplasm] + Propionate (n-C3:0) [periplasm] → H+ [cytosol] + Propionate (n-C3:0) [cytosol]

106. 3-phenylpropionate transport via proton symport, reversible (periplasm)
   H+ [periplasm] + Phenylpropanoate [periplasm] ⇌ H+ [cytosol] + Phenylpropanoate [cytosol]
   Genes: WP_040205866.1

107. L-Prolinylglycine (Pro-Gly) transport via ABC system (periplasm)
   ATP [cytosol] + H2O [cytosol] + L-Prolinylglycine [periplasm] → ADP [cytosol] + H+ [cytosol] + Phosphate [cytosol] + L-Prolinylglycine [cytosol]
   Genes: WP_040206190.1 and WP_040206429.1 and WP_040206430.1 and WP_040206432.1 and WP_040209225.1

108. L-proline reversible transport via proton symport (periplasm)
   H+ [periplasm] + L-Proline [periplasm] ⇌ H+ [cytosol] + L-Proline [cytosol]
   Genes: WP_040207585.1 or WP_042373927.1

109. Putrescine transport via ABC system (periplasm), EC 3.6.3.31
   ATP [cytosol] + H2O [cytosol] + Putrescine [periplasm] → ADP [cytosol] + H+ [cytosol] + Phosphate [cytosol] + Putrescine [cytosol]
   Genes: WP_040205698.1

110. L-serine via sodium symport (periplasm)
   Sodium [periplasm] + L-Serine [periplasm] → Sodium [cytosol] + L-Serine [cytosol]
   Genes: WP_040209037.1

111. Taurine transport via ABC system (periplasm), EC 3.6.3.36
   ATP [cytosol] + H2O [cytosol] + Taurine [periplasm] → ADP [cytosol] + H+ [cytosol] + Phosphate [cytosol] + Taurine [cytosol]
   Genes: WP_040209238.1 and WP_040209239.1 and WP_042374279.1

112. L-threonine  via sodium symport (periplasm)
   Sodium [periplasm] + L-Threonine [periplasm] → Sodium [cytosol] + L-Threonine [cytosol]
   Genes: WP_040209037.1

113. L-tryptophan reversible transport via proton symport (periplasm)
   H+ [periplasm] + L-Tryptophan [periplasm] ⇌ H+ [cytosol] + L-Tryptophan [cytosol]
   Genes: WP_040203847.1 or WP_040207585.1

114. L-tyrosine reversible transport via proton symport (periplasm)
   H+ [periplasm] + L-Tyrosine [periplasm] ⇌ H+ [cytosol] + L-Tyrosine [cytosol]
   Genes: WP_040203847.1 or WP_040207585.1

115. Uridine transport in via proton symport (periplasm)
   H+ [periplasm] + Uridine [periplasm] ⇌ H+ [cytosol] + Uridine [cytosol]

116. L-valine transport via ABC system (periplasm)
   ATP [cytosol] + H2O [cytosol] + L-Valine [periplasm] → ADP [cytosol] + H+ [cytosol] + Phosphate [cytosol] + L-Valine [cytosol]
   Genes: WP_040206800.1 and WP_040206806.1 and WP_040207428.1 and WP_040209536.1 and WP_081799451.1

117. D-xylose transport via ABC system (periplasm)
   ATP [cytosol] + H2O [cytosol] + D-Xylose [periplasm] → ADP [cytosol] + H+ [cytosol] + Phosphate [cytosol] + D-Xylose [cytosol]
   Genes: WP_040207276.1 and WP_040207277.1 and WP_042374463.1

118. D-xylose transport in via proton symport (periplasm)
   H+ [periplasm] + D-Xylose [periplasm] → H+ [cytosol] + D-Xylose [cytosol]
   Genes: WP_040203720.1 or WP_040207274.1

119. L-xylulose transport in via proton symport (periplasm)
   H+ [periplasm] + L-Xylulose [periplasm] → H+ [cytosol] + L-Xylulose [cytosol]

120. L-arabinose transport via proton symport (periplasm)
   L-Arabinose [periplasm] + H+ [periplasm] ⇌ L-Arabinose [cytosol] + H+ [cytosol]

121. L-arabinose transport via proton antiport (periplasm)
   L-Arabinose [cytosol] + H+ [periplasm] → H+ [cytosol] + L-Arabinose [periplasm]
   Genes: WP_040205153.1

122. D-carnitine outward transport (H+ antiport)
   D-Carnitine [periplasm] + H+ [periplasm] ⇌ D-Carnitine [cytosol] + H+ [cytosol]
   Genes: WP_042373927.1

123. L-carnitine/D-carnitine antiporter (periplasm)
   D-Carnitine [cytosol] + L-Carnitine [periplasm] → L-Carnitine [cytosol] + D-Carnitine [periplasm]

124. Chromate transport via ABC system (periplasm)
   ATP [cytosol] + H2O [cytosol] + Chromate [periplasm] → ADP [cytosol] + H+ [cytosol] + Phosphate [cytosol] + Chromate [cytosol]

125. Chromate transport out via proton antiport (cytoplasm to periplasm)
   H+ [periplasm] + Chromate [cytosol] → H+ [cytosol] + Chromate [periplasm]
   Genes: WP_040203680.1

126. L-cysteine export via ABC system (cytoplasm to periplasm), EC 3.6.3.21
   ATP [cytosol] + L-Cysteine [cytosol] + H2O [cytosol] → ADP [cytosol] + H+ [cytosol] + Phosphate [cytosol] + L-Cysteine [periplasm]
   Genes: WP_040208497.1 and WP_040208498.1

127. L-cysteine uptake via ABC system (periplasm), EC 3.6.3.21
   ATP [cytosol] + H2O [cytosol] + L-Cysteine [periplasm] → ADP [cytosol] + L-Cysteine [cytosol] + H+ [cytosol] + Phosphate [cytosol]
   Genes: WP_040206117.1 and WP_040206405.1 and WP_042373923.1

128. L-cysteine export via facilitated transport
   L-Cysteine [cytosol] → L-Cysteine [periplasm]
   Genes: WP_040205981.1

129. Glutathione export via ABC system (cytoplasm to periplasm)
   ATP [cytosol] + Reduced glutathione [cytosol] + H2O [cytosol] → ADP [cytosol] + H+ [cytosol] + Phosphate [cytosol] + Reduced glutathione [periplasm]
   Genes: WP_040205120.1 or (WP_040208497.1 and WP_040208498.1)

130. Reduced glutathione via ABC system (periplasm)
   ATP [cytosol] + H2O [cytosol] + Reduced glutathione [periplasm] → ADP [cytosol] + Reduced glutathione [cytosol] + H+ [cytosol] + Phosphate [cytosol]
   Genes: (WP_040204543.1 and WP_040205735.1 and WP_040205737.1 and WP_040206432.1) or (WP_040205735.1 and WP_040205737.1 and WP_040206432.1 and WP_074432858.1)

131. L-lysine transport via ABC system (periplasm), EC 3.6.3.21
   ATP [cytosol] + H2O [cytosol] + L-Lysine [periplasm] → ADP [cytosol] + H+ [cytosol] + L-Lysine [cytosol] + Phosphate [cytosol]
   Genes: WP_040206117.1 and WP_042373923.1

132. L-lysine transport out via proton antiport (cytoplasm to periplasm)
   L-Lysine [cytosol] + H+ [periplasm] → H+ [cytosol] + L-Lysine [periplasm]
   Genes: WP_040203490.1

133. L-lysine transport in via proton symport (periplasm)
   H+ [periplasm] + L-Lysine [periplasm] → H+ [cytosol] + L-Lysine [cytosol]
   Genes: WP_040208733.1

134. Melibiose transport in via symport (periplasm)
   H+ [periplasm] + Melibiose [periplasm] → H+ [cytosol] + Melibiose [cytosol]

135. Melibiose transport in via antiport (periplasm)
   Melibiose [cytosol] + H+ [periplasm] → H+ [cytosol] + Melibiose [periplasm]
   Genes: WP_040205153.1